One subsystem of GCA_000026225.1 (dienerlab/2026_strain_course), a genome-scale metabolic model of an organism or community that the file does not name: 3 reactions and 2 genes.

1. Acetate:CoA ligase (AMP-forming), EC 6.2.1.1
   ATP + CoA + Acetate → PPi + H+ + AMP + Acetyl-CoA  (cytosol)
   Genes: CU928158_2_2525 or CU928158_2_4065

2. ATP:acetate adenylyltransferase, EC 6.2.1.1
   ATP + Acetate → PPi + Acetyl adenylate  (cytosol)
   Genes: CU928158_2_2525 or CU928158_2_4065

3. acetyl adenylate:CoA acetyltransferase, EC 6.2.1.1
   CoA + Acetyl adenylate → H+ + AMP + Acetyl-CoA  (cytosol)
   Genes: CU928158_2_2525 or CU928158_2_4065

Subsystem: acetate conversion to acetyl-CoA